Gut microbiome atlas model msp_0110: One carbon pool by folate
Organism: Bilophila wadsworthia (metagenomic species pangenome msp_0110)
15 reactions.
The model file names no subsystems; reactions are grouped by the subsystem or pathway that their identifiers have in BiGG, VMH, KEGG or MetaCyc, so a group may be only a fragment of its pathway.

reaction | equation | compartment | EC | gene rule | PMID
rxn00684: 5,6,7,8-Tetrahydrofolate:NAD+ oxidoreductase | NADH + H+ + Dihydrofolate => NAD + Tetrahydrofolate | cytosol | 1.5.1.3 | - | -
rxn00690: Formate:tetrahydrofolate ligase (ADP-forming) | ATP + Formate + Tetrahydrofolate => ADP + Phosphate + 10-Formyltetrahydrofolate | cytosol | 3.5.4.9, 6.3.4.3 | - | -
rxn01211: 5,10-Methenyltetrahydrofolate 5-hydrolase(decyclizing) | H2O + 5-10-Methenyltetrahydrofolate <=> H+ + 10-Formyltetrahydrofolate | cytosol | 3.5.4.9, 6.3.4.3 | - | -
rxn06538: 10-Formyltetrahydrofolate:L-methionyl-tRNA N-formyltransferase | 10-Formyltetrahydrofolate + L-Methionyl-tRNA => H+ + Tetrahydrofolate + N-Formylmethionyl-tRNA | cytosol | 2.1.2.9 | - | -
rxn12649: dihydrofolate reductase | 2 NADP + Tetrahydrofolate => 2 NADPH + 2 H+ + Folate | cytosol | 1.5.1.3 | - | -
rxn14120: 5,6,7,8-Tetrahydrofolate:NAD+ oxidoreductase | 2 NAD + Tetrahydrofolate <=> 2 NADH + 2 H+ + Folate | cytosol | 1.5.1.3 | - | -
rxn00686: 5,6,7,8-Tetrahydrofolate:NADP+ oxidoreductase | NADPH + H+ + Dihydrofolate => NADP + Tetrahydrofolate | cytosol | 1.5.1.3 | - | -
rxn00907: 5,10-methylenetetrahydrofolate:NADP+ oxidoreductase | NADP + 5-10-Methylenetetrahydrofolate <=> NADPH + 5-10-Methenyltetrahydrofolate | cytosol | 1.5.1.5 | - | -
rxn01652: S-Aminomethyldihydrolipoylprotein:(6S)-tetrahydrofolate | H2O + 5-10-Methenyltetrahydrofolate <=> H+ + 5-Formyltetrahydrofolate | cytosol | 2.1.2.10 | - | -
rxn01653: 5-Formyltetrahydrofolate cyclo-ligase (ADP-forming) | ATP + 5-Formyltetrahydrofolate => ADP + Phosphate + 5-10-Methenyltetrahydrofolate | cytosol | 6.3.3.2 | - | -
rxn03005 | H2O + 5-10-Methenyltetrahydrofolate + GAR => 2 H+ + Tetrahydrofolate + N-Formyl-GAR | cytosol | 2.1.2.2 | - | -
rxn00910: 5-methyltetrahydrofolate:NADP+ oxidoreductase | NADPH + H+ + 5-10-Methylenetetrahydrofolate => NADP + 5-Methyltetrahydrofolate | cytosol | 1.5.1.20, 1.7.99.5 | - | -
rxn01601: Dihydrofolate:NAD+ oxidoreductase | NAD + Dihydrofolate => NADH + H+ + Folate | cytosol | 1.5.1.3 | - | -
rxn01602: Dihydrofolate:NADP+ oxidoreductase | NADP + Dihydrofolate => NADPH + H+ + Folate | cytosol | 1.5.1.3 | - | -
rxn04954: 5-methyltetrahydrofolate:NAD+ oxidoreductase | NADH + H+ + 5-10-Methylenetetrahydrofolate => NAD + 5-Methyltetrahydrofolate | cytosol | 1.5.1.20 | - | -